# Cardiolipin Biosynthesis CL(i-12:0/i-12:0/a-25:0/a-25:0) (SMP0051157, PW052065)

Organism: Homo sapiens
Category: Disease

## Summary
Cardiolipin (CL) is an important component of the inner mitochondrial membrane where it constitutes about 20% of the total lipid composition. It is essential for the optimal function of numerous enzymes that are involved in mitochondrial energy metabolism. (Wikipedia) Cardiolipin biosynthesis occurs mainly in the mitochondria, but there also exists an alternative synthesis route for CDP-diacylglycerol that takes place in the endoplasmic reticulum. This second route may supplement this pathway. All membrane-localized enzymes are coloured dark green in the image. First, dihydroxyacetone phosphate (or glycerone phosphate) from glycolysis is used by the cytosolic enzyme glycerol-3-phosphate dehydrogenase [NAD(+)] to synthesize sn-glycerol 3-phosphate. Second, the mitochondrial outer membrane enzyme glycerol-3-phosphate acyltransferase esterifies an acyl-group to the sn-1 position of sn-glycerol 3-phosphate to form 1-acyl-sn-glycerol 3-phosphate (lysophosphatidic acid or LPA). Third, the enzyme 1-acyl-sn-glycerol-3-phosphate acyltransferase converts LPA into phosphatidic acid (PA or 1,2-diacyl-sn-glycerol 3-phosphate) by esterifying an acyl-group to the sn-2 position of the glycerol backbone. PA is then transferred to the inner mitochondrial membrane to continue cardiolipin synthesis. Fourth, magnesium-dependent phosphatidate cytidylyltransferase catalyzes the conversion of PA into CDP-diacylglycerol. Fifth, CDP-diacylglycerol--glycerol-3-phosphate 3-phosphatidyltransferase synthesizes phosphatidylglycerophosphate (PGP). Sixth, phosphatidylglycerophosphatase and protein-tyrosine phosphatase dephosphorylates PGP to form phosphatidylglycerol (PG). Last, cardiolipin synthase catalyzes the synthesis of cardiolipin by transferring a phosphatidyl group from a second CDP-diacylglycerol to PG. It requires a divalent metal cation cofactor. Newly synthesized cardiolipins undergo remodeling, a process carried out by the enzyme tafazzin. A mutated tafazzin gene disrupts this post-synthetic remodeling and causes Barth syndrome (BTHS), an X-linked human disease (PMID: 16973164). BTHS patients seem to lack acyl specificity and consequently, many potential cardiolipin species can exist (PMID: 16226238).

## Reactions and transport
1. NADH + Dihydroxyacetone phosphate + Hydrogen Ion => NAD + Glycerol 3-phosphate; catalysed by Glycerol-3-phosphate dehydrogenase [NAD(+)], cytoplasmic (GPD1)
2. Isododecanoyl-CoA + Glycerol 3-phosphate => Coenzyme A + LPA(i-12:0/0:0); catalysed by Glycerol-3-phosphate acyltransferase 1, mitochondrial (GPAM)
3. LPA(i-12:0/0:0) + Isododecanoyl-CoA => Coenzyme A + PA(i-12:0/i-12:0); catalysed by 1-acyl-sn-glycerol-3-phosphate acyltransferase epsilon (AGPAT5)
4. PA(i-12:0/i-12:0) + Cytidine triphosphate => Pyrophosphate + CDP-DG(i-12:0/i-12:0); catalysed by Phosphatidate cytidylyltransferase 2 (CDS2); EC 2.7.7.41
5. CDP-DG(i-12:0/i-12:0) + Glycerol 3-phosphate => Cytidine monophosphate + PGP(i-12:0/i-12:0); catalysed by CDP-diacylglycerol--glycerol-3-phosphate 3-phosphatidyltransferase, mitochondrial (PGS1); EC 2.7.8.5
6. Water + PGP(i-12:0/i-12:0) => PG(i-12:0/i-12:0) + Phosphate; catalysed by Phosphatidylglycerophosphatase and protein-tyrosine phosphatase 1 (PTPMT1)
7. PG(i-12:0/i-12:0) + CDP-DG(a-25:0/a-25:0) => Cytidine monophosphate + CL(i-12:0/i-12:0/a-25:0/a-25:0); catalysed by Cardiolipin synthase (CRLS1)

## Linked pathways
Glycolysis via Dihydroxyacetone phosphate

## Proteins
Phosphatidate cytidylyltransferase 2 (CDS2, O95674); Cardiolipin synthase (CRLS1, Q9UJA2); CDP-diacylglycerol--glycerol-3-phosphate 3-phosphatidyltransferase, mitochondrial (PGS1, Q32NB8); Glycerol-3-phosphate acyltransferase 1, mitochondrial (GPAM, Q9HCL2); Glycerol-3-phosphate dehydrogenase [NAD(+)], cytoplasmic (GPD1, P21695); Phosphatidylglycerophosphatase and protein-tyrosine phosphatase 1 (PTPMT1, Q8WUK0); 1-acyl-sn-glycerol-3-phosphate acyltransferase epsilon (AGPAT5, Q9NUQ2)

## Metabolites
CDP-DG(a-25:0/a-25:0); CDP-DG(i-12:0/i-12:0); CL(i-12:0/i-12:0/a-25:0/a-25:0); Coenzyme A; Cytidine monophosphate; Cytidine triphosphate; Dihydroxyacetone phosphate; Glycerol 3-phosphate; Hydrogen Ion; Isododecanoyl-CoA; LPA(i-12:0/0:0); NAD; NADH; PA(i-12:0/i-12:0); PG(i-12:0/i-12:0); PGP(i-12:0/i-12:0); Phosphate; Pyrophosphate; Water

## References
PMID 16678169, PMID 21173190, PMID 22409430, PMID 18238778, PMID 16460752, PMID 24549054, PMID 7772607, PMID 14702039, PMID 17974005